A KEGG organism pathway
Organism: Cycloclasticus sp. PY97N (Prokaryotes > Bacteria > other Gammaproteobacteria > Cycloclasticus)
The steps and any description are KEGG's general ones. This genome's genes are matched to them by orthology.
Only part of this genome's gene assignments is listed here.

## Interactions and regulation (reference wiring, genes placed by orthology)
* Key: -> activation, -| inhibition, => induced expression, =| repressed expression, --- binding, -+- dissociation, ..> indirect effect, -/- lost interaction, ... state change.
* CPC19_07595 [lpxA] -> KDO2-lipid A

## Genes
* CPC19_07595: acyl-ACP--UDP-N-acetylglucosamine O-acyltransferase [K00677; EC 2.3.1.129]
* CPC19_03170: MexH family multidrug efflux RND transporter periplasmic adaptor subunit [K03585]
* CPC19_00455: disulfide bond formation protein DsbA [K03673; EC 1.8.4.15]
* CPC19_07345: serine peptidase [K04771; EC 3.4.21.107]
* CPC19_08075: serine protease [K04771; EC 3.4.21.107]

The pathway described above: Cationic antimicrobial peptide (CAMP) resistance - Cycloclasticus sp. PY97N
KEGG pathway cyy01503
Class: Human Diseases > Drug resistance: antimicrobial
